Organism: Homo sapiens
Category: Metabolite Pathway / Metabolic

Summary:
A triglyceride (TG, triacylglycerol, TAG, or triacylglyceride) is an ester derived from glycerol and three fatty acids. Triglycerides are the main constituents of body fat in humans and other animals, as well as vegetable fat. They are also present in the blood to enable the bidirectional transference of adipose fat and blood glucose from the liver, and are a major component of human skin oils. (Wikipedia) De novo biosynthesis of triglycerides is also known as the phosphatidic acid pathway, and it is mainly associated with the liver and adipose tissue. All membrane-localized enzymes are coloured dark green in the image. First, dihydroxyacetone phosphate (or glycerone phosphate) from glycolysis is used by the cytosolic enzyme glycerol-3-phosphate dehydrogenase [NAD(+)] to synthesize sn-glycerol 3-phosphate. Second, the mitochondrial outer membrane enzyme glycerol-3-phosphate acyltransferase esterifies an acyl-group to the sn-1 position of sn-glycerol 3-phosphate to form 1-acyl-sn-glycerol 3-phosphate (lysophosphatidic acid or LPA). The next three steps are localized to the endoplasmic reticulum membrane. The enzyme 1-acyl-sn-glycerol-3-phosphate acyltransferase converts LPA into phosphatidic acid (1,2-diacyl-sn-glycerol 3-phosphate) by esterifying an acyl-group to the sn-2 position of the glycerol backbone. Next, magnesium-dependent phosphatidate phosphatase catalyzes the conversion of phosphatidic acid into diacylglycerol. Last, the enzyme diacylglycerol O-acyltransferase synthesizes triacylglycerol from diacylglycerol and a fatty acyl-CoA.

Steps:
1. NADH + Dihydroxyacetone phosphate + Hydrogen Ion => NAD + Glycerol 3-phosphate; catalyst: Glycerol-3-phosphate dehydrogenase [NAD(+)], cytoplasmic (GPD1)
2. Palmitoleyl-CoA + Glycerol 3-phosphate => Coenzyme A + LPA(16:1(9Z)/0:0); catalyst: Glycerol-3-phosphate acyltransferase 1, mitochondrial (GPAM)
3. LPA(16:1(9Z)/0:0) + Arachidonyl-CoA => Coenzyme A + PA(16:1(9Z)/20:4(5Z,8Z,11Z,14Z)); catalyst: 1-acyl-sn-glycerol-3-phosphate acyltransferase alpha (AGPAT1)
4. Water + PA(16:1(9Z)/20:4(5Z,8Z,11Z,14Z)) => DG(16:1(9Z)/20:4(5Z,8Z,11Z,14Z)/0:0) + Phosphate; catalyst: Phosphatidate phosphatase LPIN1 (LPIN1)
5. Oleoyl-CoA + DG(16:1(9Z)/20:4(5Z,8Z,11Z,14Z)/0:0) => Coenzyme A + TG(16:1(9Z)/20:4(5Z,8Z,11Z,14Z)/18:1(9Z)); catalyst: Diacylglycerol O-acyltransferase 1 (DGAT1)

Linked pathways:
Glycolysis via Dihydroxyacetone phosphate

Proteins:
Glycerol-3-phosphate acyltransferase 1, mitochondrial (GPAM, Q9HCL2); Glycerol-3-phosphate dehydrogenase [NAD(+)], cytoplasmic (GPD1, P21695); 1-acyl-sn-glycerol-3-phosphate acyltransferase alpha (AGPAT1, Q99943); Diacylglycerol O-acyltransferase 1 (DGAT1, O75907); Phosphatidate phosphatase LPIN1 (LPIN1, Q14693)

Metabolites:
Arachidonyl-CoA; Coenzyme A; DG(16:1(9Z)/20:4(5Z,8Z,11Z,14Z)/0:0); Dihydroxyacetone phosphate; Glycerol 3-phosphate; Hydrogen Ion; LPA(16:1(9Z)/0:0); NAD; NADH; Oleoyl-CoA; PA(16:1(9Z)/20:4(5Z,8Z,11Z,14Z)); Palmitoleyl-CoA; Phosphate; TG(16:1(9Z)/20:4(5Z,8Z,11Z,14Z)/18:1(9Z)); Water

References:
PMID 18238778, PMID 21873652, PMID 16214399, PMID 8944226, PMID 24549054, PMID 7772607, PMID 14702039, PMID 17974005

Pathway: De Novo Triacylglycerol Biosynthesis TG(16:1(9Z)/20:4(5Z,8Z,11Z,14Z)/18:1(9Z)) (SMP0021478, PW022353)